Sulfur cycle - Enterobacteriaceae bacterium S05
KEGG pathway ebu01320
Organism: Enterobacteriaceae bacterium S05 (Prokaryotes > Bacteria > Enterobacteria > unclassified Enterobacteriaceae)
Genes are placed on KEGG's reference pathway by orthology. The organism may not use every step.
Class: Pathway map

## Assimilatory sulfate reduction, sulfate => H2S (module M00176, complete in this genome)
(1) Sulfate => Adenylyl sulfate. ATP + Sulfate <=> Diphosphate + Adenylyl sulfate (R00529, EC 2.7.7.4). Catalysed by sulfate adenylyltransferase subunit 1: CUC76_20695; sulfate adenylyltransferase subunit 2: CUC76_20690.
(2) Adenylyl sulfate => 3'-Phosphoadenylyl sulfate. ATP + Adenylyl sulfate <=> ADP + 3'-Phosphoadenylyl sulfate (R00509, EC 2.7.1.25). Catalysed by adenylylsulfate kinase: cysC (CUC76_20700).
(3) 3'-Phosphoadenylyl sulfate => Sulfite. Thioredoxin + 3'-Phosphoadenylyl sulfate <=> Thioredoxin disulfide + Sulfite + Adenosine 3',5'-bisphosphate (R02021, EC 1.8.4.8). Catalysed by phosphoadenosine phosphosulfate reductase: CUC76_20675.
(4) Sulfite => Hydrogen sulfide. Hydrogen sulfide + 3 NADP+ + 3 H2O <=> Sulfite + 3 NADPH + 3 H+ (R00858, EC 1.8.1.2). Catalysed by sulfite reductase (NADPH) flavoprotein alpha-component: cysJ (CUC76_20660); sulfite reductase (NADPH) hemoprotein beta-component: CUC76_20665.

## Further reactions
  Hydrogen sulfide => L-Cysteine. O-Acetyl-L-serine + Hydrogen sulfide <=> L-Cysteine + Acetate (R00897, EC 2.5.1.47). Catalysed by cysteine synthase: cysK (CUC76_22480).

## Modules complete in this genome
  Cysteine biosynthesis, serine => cysteine (M00021)
  Assimilatory sulfate reduction, sulfate => H2S (M00176)
